Reactions with no subsystem in Phocaeicola coprophilus (part 2 of 2)
Subsystem of 387090.0 (lanl/friendlyNets), a genome-scale metabolic model of Phocaeicola coprophilus. It holds 226 reactions and 193 genes.

113. murein D,D-carboxypeptidase (murein5px4p) (periplasm), EC 3.4.16.4
   two disacharide linked murein units, pentapeptide crosslinked tetrapeptide (A2pm->D-ala) (middle of chain) + H2O <-> D-Alanine + two disacharide linked murein units, tetrapeptide corsslinked tetrapeptide (A2pm->D-ala) (middle of chain)  (cytosol)
   Genes: QRO24244.1

114. murein D,D-endopeptidase (murein4px4p) (periplasm)
   two disacharide linked murein units, tetrapeptide corsslinked tetrapeptide (A2pm->D-ala) (middle of chain) + H2O <-> two linked disacharide tetrapeptide murein units (uncrosslinked, middle of chain)  (cytosol)
   Genes: QRO24244.1

115. 14-methyl-3-hydroxy-hexa-decanoyl-ACP hydro-lyase, EC 4.2.1.0
   14-methyl-3-hydroxy-hexa-decanoyl-ACP <-> 14-methyl-trans-hexa-dec-2-enoyl-ACP + H2O  (cytosol)
   Genes: QRO24856.1

116. 14-methyl-trans-hexa-dec-2-enoyl-ACP:NAD+ oxidoreductase (A-specific), EC 1.3.1.0
   NADH + H+ + 14-methyl-trans-hexa-dec-2-enoyl-ACP -> 14-methyl-hexa-decanoyl-ACP + NAD  (cytosol)
   Genes: QRO23690.1

117. Acetyl-CoA:maltose O-acetyltransferase, EC 2.3.1.79
   Acetyl-CoA + Maltose -> Acetyl-maltose + CoA  (cytosol)
   Genes: QRO26168.1 or QRO23461.1 or QRO26493.1

118. aminopeptidase, EC 3.4.13.18
   Ala-Leu + H2O -> L-Leucine + L-Alanine  (cytosol)
   Genes: QRO24082.1 or QRO25812.1

119. 15-methyl-3-hydroxy-hexa-decanoyl-ACP hydro-lyase, EC 4.2.1.0
   15-methyl-3-hydroxy-hexa-decanoyl-ACP <-> H2O + 15-methyl-trans-hexa-dec-2-enoyl-ACP  (cytosol)
   Genes: QRO24856.1

120. 15-methyl-trans-hexa-dec-2-enoyl-ACP:NAD+ oxidoreductase (A-specific), EC 1.3.1.0
   15-methyl-trans-hexa-dec-2-enoyl-ACP + NADH + H+ -> 15-methyl-hexa-decanoyl-ACP + NAD  (cytosol)
   Genes: QRO23690.1

121. FACOAL170(anteiso), EC 6.2.1.3
   fa12 + ATP + CoA -> fa12coa + PPi + AMP  (cytosol)
   Genes: QRO24595.1 or QRO26205.1 or QRO26338.1 or QRO25350.1

122. Protein biosynthesis
   -> Protein biosynthesis  (cytosol)
   Genes: QRO26141.1 or QRO25270.1 or QRO24120.1 or QRO24117.1 or (QRO24770.1 and QRO24973.1 and QRO24372.1 and QRO23779.1 and QRO24295.1 and QRO24118.1 and QRO24099.1 and QRO25258.1 and QRO24085.1 and QRO24087.1 and QRO24622.1 and QRO24125.1 and QRO24090.1 and QRO26218.1 and QRO26221.1 and QRO24079.1 and QRO24621.1 and QRO26022.1 and QRO24095.1 and QRO23948.1 and QRO26219.1 and QRO24098.1 and QRO24103.1 and QRO24620.1 and QRO24102.1 and QRO23307.1 and QRO24218.1 and QRO24152.1 and QRO24092.1 and QRO23996.1 and QRO23778.1 and QRO23928.1 and QRO24100.1 and QRO26504.1 and QRO25433.1 and QRO24084.1 and QRO23707.1 and QRO24101.1 and QRO24199.1 and QRO25816.1 and QRO23873.1 and QRO24096.1 and QRO23806.1 and QRO23985.1 and QRO24093.1 and QRO25368.1 and QRO24119.1 and QRO24088.1 and QRO24618.1 and QRO24089.1 and QRO23780.1 and QRO24080.1 and QRO24105.1 and QRO25429.1 and QRO24344.1 and QRO24086.1 and QRO24075.1 and QRO24077.1 and QRO24129.1 and QRO24831.1 and QRO25815.1 and QRO24106.1 and QRO25013.1 and QRO24078.1 and QRO24097.1 and QRO25335.1 and QRO24094.1 and QRO25257.1 and QRO24091.1)

123. polyphosphate kinase, EC 2.7.4.1
   ATP + Phosphate <-> ADP + PPi  (cytosol)
   Genes: QRO24783.1 or QRO24808.1

124. dTDP-6-deoxy-L-mannose:NADP+ 4-oxidoreductase, EC 1.1.1.133
   GDP-L-rhamnose + NADP <-> GDP-4-oxo-L-rhamnose + NADPH + H+  (cytosol)
   Genes: QRO23827.1

125. N-Acetyl-D-glucosamine(anhydrous)N-Acetylmuramyl-tripeptide amidase
   N-Acetyl-D-glucosamine(anhydrous)N-Acetylmuramyl-tripeptide + H2O <-> L-alanine-D-glutamate-meso-2,6-diaminoheptanedioate + N-Acetyl-D-glucosamine(anhydrous)N-Acetylmuramic acid  (cytosol)
   Genes: QRO23463.1

126. anhydrous-N-Acetylmuramyl-tripeptide amidase
   1,6-anhydrous-N-Acetylmuramyl-tripeptide + H2O <-> 1,6-anhydrous-N-Acetylmuramate + L-alanine-D-glutamate-meso-2,6-diaminoheptanedioate  (cytosol)
   Genes: QRO23463.1

127. anhydrous-N-Acetylmuramyl-tetrapeptide amidase
   1,6-anhydrous-N-Acetylmuramyl-tetrapeptide + H2O <-> L-alanine-D-glutamate-meso-2,6-diaminoheptanedioate-D-alanine + 1,6-anhydrous-N-Acetylmuramate  (cytosol)
   Genes: QRO23463.1

128. N-Acetyl-D-glucosamine(anhydrous)N-Acetylmuramyl-tetrapeptide amidase
   N-Acetyl-D-glucosamine(anhydrous)N-Acetylmuramyl-tetrapeptide + H2O <-> L-alanine-D-glutamate-meso-2,6-diaminoheptanedioate-D-alanine + N-Acetyl-D-glucosamine(anhydrous)N-Acetylmuramic acid  (cytosol)
   Genes: QRO23463.1

129. isohexadecanoyl-Diacylglycerol kinase, EC 2.7.1.107
   1,2-Diisohexadecanoyl-sn-glycerol + ATP -> ADP + 1,2-diisohexadecanoyl-sn-glycerol 3-phosphate  (cytosol)
   Genes: QRO25580.1

130. isohexadecanoyl-phosphatidate cytidylyltransferase, EC 2.7.7.41
   1,2-diisohexadecanoyl-sn-glycerol 3-phosphate + CTP -> PPi + H+ + CDP-1,2-diisohexadecanoylglycerol  (cytosol)
   Genes: QRO23864.1

131. diacylglycerol kinase (n-C18:0), EC 2.7.1.107
   1,2-Diacyl-sn-glycerol dioctadecanoyl + ATP -> ADP + 1,2-dioctadecanoyl-sn-glycerol 3-phosphate  (cytosol)
   Genes: QRO25580.1

132. CDP-diacylglycerol synthetase (n-C18:0), EC 2.7.7.41
   1,2-dioctadecanoyl-sn-glycerol 3-phosphate + CTP -> CDP-1,2-dioctadecanoylglycerol + PPi + H+  (cytosol)
   Genes: QRO23864.1

133. Adenosine 3',5'-bisphosphate 3'-phosphohydrolase, EC 3.1.3.7
   Adenosine 3-5-bisphosphate + H2O -> Phosphate + AMP  (cytosol)
   Genes: QRO24692.1

134. NADH:hydrogen-peroxide oxidoreductase, EC 1.11.1.1
   NADH + H2O2 + H+ -> 2 H2O + NAD  (cytosol)
   Genes: QRO24025.1 or QRO24024.1

135. fatty-acid--CoA ligase (hexadecenoate), peroxisomal
   ATP + CoA + hexadecenoate -> Hexadecenoyl-CoA + PPi + AMP  (cytosol)
   Genes: QRO24595.1 or QRO26205.1 or QRO26338.1 or QRO25350.1

136. ATP:D-fructose 6-phosphotransferase, EC 2.7.1.1, 2.7.1.4
   D-Fructose + ATP -> ADP + H+ + D-fructose-6-phosphate  (cytosol)
   Genes: QRO24659.1

137. 1-octadec-7-enoyl-sn-glycerol 3-phosphate O-acyltransferase (n-C18:1), EC 2.3.1.51
   Octadecenoyl-ACP + 1-octadec-11-enoyl-sn-glycerol 3-phosphate + H+ -> ACP + 1,2-dioctadec-11-enoyl-sn-glycerol 3-phosphate  (cytosol)
   Genes: QRO25029.1

138. isoheptadecanoyl-Diacylglycerol kinase, EC 2.7.1.107
   1,2-Diisoheptadecanoyl-sn-glycerol + ATP <-> 1,2-diisoheptadecanoyl-sn-glycerol 3-phosphate + ADP  (cytosol)
   Genes: QRO25580.1

139. isoheptadecanoyl-phosphatidate cytidylyltransferase, EC 2.7.7.41
   CTP + 1,2-diisoheptadecanoyl-sn-glycerol 3-phosphate -> PPi + H+ + CDP-1,2-diisoheptadecanoylglycerol  (cytosol)
   Genes: QRO23864.1

140. 3-hydroxyacyl-[acyl-carrier-protein] dehydratase (n-C18:0), EC 4.2.1.61
   R-3-Hydroxyoctadecanoyl-acyl-carrierprotein- <-> trans-octadec-2-enoyl-[acyl-carrier protein] + H2O  (cytosol)
   Genes: QRO24856.1

141. enoyl-[acyl-carrier-protein] reductase (NADH) (n-C18:0), EC 1.3.1.9
   NADH + H+ + trans-octadec-2-enoyl-[acyl-carrier protein] <-> Octadecanoyl-ACP + NAD  (cytosol)
   Genes: QRO23690.1

142. 10-methyl-3-hydroxy-dodecanoyl-ACP hydro-lyase, EC 4.2.1.0
   10-methyl-3-hydroxy-dodecanoyl-ACP <-> 10-methyl-trans-dodec-2-enoyl-ACP + H2O  (cytosol)
   Genes: QRO24856.1

143. 10-methyl-trans-dodec-2-enoyl-ACP:NAD+ oxidoreductase (A-specific), EC 1.3.1.0
   NADH + H+ + 10-methyl-trans-dodec-2-enoyl-ACP -> 10-methyl-dodecanoyl-ACP + NAD  (cytosol)
   Genes: QRO23690.1

144. 3-Oxooctodecanoyl-ACP:malonyl-[acyl-carrier-protein] C-acyltransferase (decarboxylating), EC 2.3.1.0
   hexadecanoyl-acp + Malonyl-acyl-carrierprotein- -> CO2 + ACP + 3-Oxooctodecanoyl-ACP  (cytosol)
   Genes: QRO24308.1

145. 3-Hydroxyoctodecanoyl-ACP:NADP+ oxidoreductase, EC 1.1.1.0
   3-Oxooctodecanoyl-ACP + NADPH + H+ <-> 3-Hydroxyoctodecanoyl-ACP + NADP  (cytosol)
   Genes: QRO23922.1 or QRO26258.1

146. trans-Octodec-2-enoyl-ACP hydro-lyase, EC 4.2.1.0
   3-Hydroxyoctodecanoyl-ACP <-> trans-Octodec-2-enoyl-ACP + H2O  (cytosol)
   Genes: QRO24856.1

147. isopentadecanoyl-lipoteichoic acid synthesis (n=24), linked, N-acetylglucosamine substituted, EC 2.7.8.-
   Isopentadecanoyllipoteichoic acid (n=24), linked, unsubstituted + 24 UDP-N-acetylglucosamine <-> Isopentadecanoyllipoteichoic acid (n=24), linked, N-acetyl-D-glucosamine + 24 UDP  (cytosol)
   Genes: QRO25784.1

148. anteisopentadecanoyl-Diacylglycerol kinase, EC 2.7.1.107
   1,2-Dianteisopentadecanoyl-sn-glycerol + ATP <-> ADP + 1,2-dianteisopentadecanoyl-sn-glycerol 3-phosphate  (cytosol)
   Genes: QRO25580.1

149. anteisopentadecanoyl-phosphatidate cytidylyltransferase, EC 2.7.7.41
   1,2-dianteisopentadecanoyl-sn-glycerol 3-phosphate + CTP -> PPi + H+ + CDP-1,2-dianteisopentadecanoylglycerol  (cytosol)
   Genes: QRO23864.1

150. FACOAL140(ISO), EC 6.2.1.3
   fa1 + ATP + CoA -> fa1coa + PPi + AMP  (cytosol)
   Genes: QRO24595.1 or QRO26205.1 or QRO26338.1 or QRO25350.1

151. 9-methyl-trans-dec-2-enoyl-ACP:NAD+ oxidoreductase (A-specific), EC 1.3.1.0
   9-methyl-trans-dec-2-enoyl-ACP + NADH + H+ -> 9-methyl-decanoyl-ACP + NAD  (cytosol)
   Genes: QRO23690.1

152. 4-methyl-trans-pent-2-enoyl-ACP:NAD+ oxidoreductase (A-specific), EC 1.3.1.0
   4-methyl-trans-pent-2-enoyl-ACP + NADH + H+ -> 4-methyl-pentanoyl-ACP + NAD  (cytosol)
   Genes: QRO23690.1

153. 12-methyl-trans-tridec-2-enoyl-ACP:NAD+ oxidoreductase (A-specific), EC 1.3.1.0
   12-methyl-trans-tridec-2-enoyl-ACP + NADH + H+ -> 12-methyl-tridecanoyl-ACP + NAD  (cytosol)
   Genes: QRO23690.1

154. Glycerone phosphate phosphohydrolase (alkaline optimum), EC 3.1.3.1, 3.1.3.2
   H2O + Glycerone-phosphate -> Glycerone + Phosphate  (cytosol)
   Genes: QRO24603.1 or QRO23333.1

155. FACOAL170(ISO), EC 6.2.1.3
   fa11 + ATP + CoA -> fa11coa + PPi + AMP  (cytosol)
   Genes: QRO24595.1 or QRO26205.1 or QRO26338.1 or QRO25350.1

156. 4-methyl-3-hydroxy-hexanoyl-ACP hydro-lyase, EC 4.2.1.0
   4-methyl-3-hydroxy-hexanoyl-ACP <-> 4-methyl-trans-hex-2-enoyl-ACP + H2O  (cytosol)
   Genes: QRO24856.1

157. 4-methyl-trans-hex-2-enoyl-ACP:NAD+ oxidoreductase (A-specific), EC 1.3.1.0
   NADH + H+ + 4-methyl-trans-hex-2-enoyl-ACP -> 4-methyl-hexanoyl-ACP + NAD  (cytosol)
   Genes: QRO23690.1

158. stearoyl-lipoteichoic acid synthesis (n=24), linked, N-acetylglucosamine substituted, EC 2.7.8.-
   Stearoyllipoteichoic acid (n=24), linked, unsubstituted + 24 UDP-N-acetylglucosamine <-> Stearoyllipoteichoic acid (n=24), linked, N-acetyl-D-glucosamine + 24 UDP  (cytosol)
   Genes: QRO25784.1

159. FACOAL150(ISO), EC 6.2.1.3
   fa3 + ATP + CoA -> fa3coa + PPi + AMP  (cytosol)
   Genes: QRO24595.1 or QRO26205.1 or QRO26338.1 or QRO25350.1

160. Dihydrolipoamide:NAD+ oxidoreductase, EC 1.8.1.4
   Dihydrolipoamide + NAD <-> Lipoamide + NADH + H+  (cytosol)
   Genes: QRO24243.1

161. isohexadecanoyl-lipoteichoic acid synthesis (n=24), linked, N-acetylglucosamine substituted, EC 2.7.8.-
   Isohexadecanoyllipoteichoic acid (n=24), linked, unsubstituted + 24 UDP-N-acetylglucosamine <-> Isohexadecanoyllipoteichoic acid (n=24), linked, N-acetyl-D-glucosamine + 24 UDP  (cytosol)
   Genes: QRO25784.1

162. murein D,D-endopeptidase (murein4px4px4p) (periplasm)
   three disacharide linked murein units (tetrapeptide crosslinked tetrapeptide (A2pm->D-ala) & tetrapeptide corsslinked tetrapeptide (A2pm->D-ala)) (middle of chain) + H2O <-> three disacharide linked murein units (tetrapeptide crosslinked tetrapeptide (A2pm->D-ala), one uncrosslinked tetrapaptide) (middle of chain)  (cytosol)
   Genes: QRO24244.1

163. diacylglycerol kinase (n-C12:0), EC 2.7.1.107
   1,2-Diacyl-sn-glycerol didodecanoyl + ATP -> ADP + 1,2-didodecanoyl-sn-glycerol 3-phosphate  (cytosol)
   Genes: QRO25580.1

164. CDP-diacylglycerol synthetase (n-C12:0), EC 2.7.7.41
   1,2-didodecanoyl-sn-glycerol 3-phosphate + CTP -> CDP-1,2-didodecanoylglycerol + PPi + H+  (cytosol)
   Genes: QRO23864.1

165. 8-methyl-trans-non-2-enoyl-ACP:NAD+ oxidoreductase (A-specific), EC 1.3.1.0
   8-methyl-trans-non-2-enoyl-ACP + NADH + H+ -> 8-methyl-nonanoyl-ACP + NAD  (cytosol)
   Genes: QRO23690.1

166. 3-hydroxyacyl-[acyl-carrier-protein] dehydratase (n-C14:1), EC 4.2.1.61
   (R)-3-hydroxy-cis-myristol-7-eoyl-[acyl-carrier protein] <-> trans-3-cis-7-myristoleoyl-[acyl-carrier protein] + H2O  (cytosol)
   Genes: QRO24856.1

167. Acetamide amidohydrolase, EC 3.5.1.4
   Acetamide + H2O -> NH3 + Acetate  (cytosol)
   Genes: QRO26295.1 or QRO26334.1

168. myristoyl-lipoteichoic acid synthesis (n=24), linked, N-acetylglucosamine substituted, EC 2.7.8.-
   Myristoyllipoteichoic acid (n=24), linked, unsubstituted + 24 UDP-N-acetylglucosamine <-> Myristoyllipoteichoic acid (n=24), linked, N-acetyl-D-glucosamine + 24 UDP  (cytosol)
   Genes: QRO25784.1

169. protein-dithiol:NADP+ oxidoreductase, EC 1.8.1.8
   Protein dithiol + NADP <-> Protein disulfide + NADPH + H+  (cytosol)
   Genes: QRO25008.1

170. Cystathionine L-homocysteine-lyase (deaminating), EC 4.4.1.8
   Cystathionine + H2O -> NH3 + Pyruvate + Homocysteine  (cytosol)
   Genes: QRO26355.1

171. UTP:pyruvate 2-O-phosphotransferase, EC 2.7.1.40
   UTP + Pyruvate -> UDP + Phosphoenolpyruvate + H+  (cytosol)
   Genes: QRO24496.1

172. pyruvate ferredoxin oxidoreductase, EC 1.2.7.1
   Reducedferredoxin + CO2 + Acetyl-CoA + H+ <-> Oxidizedferredoxin + CoA + Pyruvate  (cytosol)
   Genes: QRO23343.1

173. CTP:pyruvate 2-O-phosphotransferase, EC 2.7.1.40
   Pyruvate + CTP -> Phosphoenolpyruvate + H+ + CDP  (cytosol)
   Genes: QRO24496.1

174. 2-Acetolactate pyruvate-lyase (carboxylating), EC 2.2.1.6
   Pyruvate + 2-Hydroxyethyl-ThPP -> TPP + ALCTT  (cytosol)

175. (S)-2-Aceto-2-hydroxybutanoate pyruvate-lyase (carboxylating), EC 2.2.1.6
   2-Oxobutyrate + 2-Hydroxyethyl-ThPP <-> TPP + 2-Aceto-2-hydroxybutanoate  (cytosol)
   Genes: QRO25418.1 and QRO25417.1

176. 3-(indol-3-yl)pyruvate:ferredoxin oxidoreductase (decarboxylating,CoA-indole-acetylating), EC 1.2.7.8
   Indolepyruvate + CoA + Oxidizedferredoxin <-> S-2-(Indol-3-yl)acetyl-CoA + CO2 + Reducedferredoxin  (cytosol)
   Genes: QRO26335.1 or QRO24975.1

177. 4-amino-2-methyl-5-phosphomethylpyrimidine synthetase
   H2O + NAD + AIR <-> NADH + 2 Formate + 4 H+ + 4-Amino-5-phosphomethyl-2-methylpyrimidine  (cytosol)
   Genes: QRO25593.1

178. 2-Methylpropanoyl-CoA:oxygen 2,3-oxidoreductase, EC 1.3.99.2
   2 Isobutyryl-CoA + O2 -> 2 Methacrylyl-CoA + 2 H2O  (cytosol)
   Genes: QRO23457.1

179. isotetradecanoyl-Diacylglycerol kinase, EC 2.7.1.107
   1,2-Diisotetradecanoyl-sn-glycerol + ATP <-> ADP + 1,2-diisotetradecanoyl-sn-glycerol 3-phosphate  (cytosol)
   Genes: QRO25580.1

180. isotetradecanoyl-phosphatidate cytidylyltransferase, EC 2.7.7.41
   1,2-diisotetradecanoyl-sn-glycerol 3-phosphate + CTP -> PPi + H+ + CDP-1,2-diisotetradecanoylglycerol  (cytosol)
   Genes: QRO23864.1

181. isotetradecanoyl-lipoteichoic acid synthesis (n=24), linked, N-acetylglucosamine substituted, EC 2.7.8.-
   Isotetradecanoyllipoteichoic acid (n=24), linked, unsubstituted + 24 UDP-N-acetylglucosamine <-> Isotetradecanoyllipoteichoic acid (n=24), linked, N-acetyl-D-glucosamine + 24 UDP  (cytosol)
   Genes: QRO25784.1

182. polyphosphate kinase, EC 2.7.4.1
   ATP + PPi + H+ <-> ADP + Triphosphate  (cytosol)
   Genes: QRO24783.1 or QRO24808.1

183. adenylate kinase (Inorganic triphosphate)
   AMP + Triphosphate <-> ADP + PPi  (cytosol)
   Genes: QRO24838.1

184. rxn42230_c0, EC 2.5.1.17
   Reduced-Flavoproteins + 2 Cbi(II) + 2 ATP <-> Oxidized-Flavoproteins + 3 H+ + 2 Triphosphate + 2 Adenosyl cobinamide  (cytosol)
   Genes: QRO24056.1

185. fatty-acid--CoA ligase (octadecenoate)
   octadecenoate + ATP + CoA -> Octadecenoyl-CoA + PPi + AMP  (cytosol)
   Genes: QRO24595.1 or QRO26205.1 or QRO26338.1 or QRO25350.1

186. Nucleoside triphosphate pyrophosphorylase (dttp), EC 3.6.1.-
   H2O + TTP -> PPi + 2 H+ + dTMP  (cytosol)
   Genes: QRO23305.1

187. Ferrocytochrome-c:hydrogen-peroxide oxidoreductase, EC 1.11.1.5
   2 Cytochrome c2+ + H2O2 + 2 H+ <-> 2 Cytochrome c3+ + 2 H2O  (cytosol)
   Genes: QRO23250.1

188. diacylglycerol kinase (n-C14:0), EC 2.7.1.107
   1,2-Diacyl-sn-glycerol ditetradecanoyl + ATP -> ADP + 1,2-ditetradecanoyl-sn-glycerol 3-phosphate  (cytosol)
   Genes: QRO25580.1

189. 4-(phosphonooxy)threonine:NAD oxidoreductase, EC 1.1.1.262
   NAD + 4-(Phosphonooxy)-threonine -> NADH + CO2 + 3-Amino-2-oxopropyl phosphate  (cytosol)
   Genes: QRO26247.1

190. diacylglycerol kinase (n-C16:1), EC 2.7.1.107
   1,2-Diacyl-sn-glycerol dihexadec-9-enoyl + ATP -> ADP + 1,2-dihexadec-9-enoyl-sn-glycerol 3-phosphate  (cytosol)
   Genes: QRO25580.1

191. CDP-diacylglycerol synthetase (n-C16:1), EC 2.7.7.41
   1,2-dihexadec-9-enoyl-sn-glycerol 3-phosphate + CTP -> PPi + H+ + CDP-1,2-dihexadec-9-enoylglycerol  (cytosol)
   Genes: QRO23864.1

192. rxn04132
   H2O + 5-Hydroxyisourate -> CO2 + H+ + (R)-Allantoin  (cytosol)

193. rxn04133
   H2O + 5-Hydroxyisourate -> Allantoin + CO2 + H+  (cytosol)

194. RXN-13329
   NH3 + Glyoxalate -> H2O + Iminoglycine  (cytosol)

195. rxn12008, EC 2.5.1.-
   all-trans-Heptaprenyl diphosphate + Isopentenyldiphosphate -> PPi + H+ + Farnesylfarnesylgeraniol  (cytosol)

196. LPS heptose kinase I (LPS core synthesis)
   heptosyl-heptosyl-kdo2-lipidA + ATP -> phospho-heptosyl-heptosyl-kdo2-lipidA + ADP + 4 H+  (cytosol)

197. heptosyltransferase III (LPS core synthesis)
   ADP-L-glycero-D-manno-heptose + phospho-heptosyl-heptosyl-kdo2-lipidA -> ADP + heptosyl-phospho-heptosyl-heptosyl-kdo2-lipidA  (cytosol)

198. LPS heptose kinase II (LPS core synthesis)
   heptosyl-phospho-heptosyl-heptosyl-kdo2-lipidA + ATP -> phospho-heptosyl-phospho-heptosyl-heptosyl-kdo2-lipidA + ADP + H+  (cytosol)

199. 3-deoxy-D-manno-octulosonic acid transferase III (LPS core biosynthesis)
   CMP-KDO + phospho-heptosyl-phospho-heptosyl-heptosyl-kdo2-lipidA -> CMP + H+ + kdo-phospho-heptosyl-phospho-heptosyl-heptosyl-kdo2-lipidA  (cytosol)

200. rhamnosyltransferase I (LPS core biosynthesis)
   kdo-phospho-heptosyl-phospho-heptosyl-heptosyl-kdo2-lipidA + 4 H+ + dTDP-rhamnose -> inner core oligosaccharide lipid A + dTDP  (cytosol)

201. glucosyltransferase I (LPS core synthesis)
   UDP-glucose + inner core oligosaccharide lipid A -> UDP + 4 H+ + glucosyl-inner core oligosaccharide lipid A  (cytosol)

202. galactosyltransferase I (LPS core synthesis)
   glucosyl-inner core oligosaccharide lipid A + UDP-glucose -> galactosyl-glucosyl-inner core oligosaccharide lipid A + UDP  (cytosol)

203. glucosyltransferase II (LPS core synthesis)
   UDP-glucose + galactosyl-glucosyl-inner core oligosaccharide lipid A -> UDP + glucosyl-galactosyl-glucosyl-inner core oligosaccharide lipid A  (cytosol)

204. glucosyltransferase III (LPS core synthesis)
   glucosyl-galactosyl-glucosyl-inner core oligosaccharide lipid A + UDP-glucose -> UDP + glucosyl-glucosyl-galactosyl-glucosyl-inner core oligosaccharide lipid A  (cytosol)

205. heptosyltransferase IV (LPS core synthesis)
   glucosyl-glucosyl-galactosyl-glucosyl-inner core oligosaccharide lipid A + ADP-L-glycero-D-manno-heptose -> ADP + core oligosaccharide lipid A  (cytosol)

206. riboflavin synthase alpha chain
   5-Amino-6--5-phosphoribitylaminouracil + 4--1-D-Ribitylamino-5-aminouracil -> Phosphate + 2 6-7-Dimethyl-8--1-D-ribityllumazine  (cytosol)

207. 3-oxoacyl-[acyl-carrier-protein] reductase
   NADPH + H+ + 3-oxooctanoyl-acp -> 3-hydroxyoctanoyl-acp + NADP  (cytosol)

208. 3-hydroxyacyl-[acyl-carrier-protein] dehydrase
   3-hydroxyoctanoyl-acp -> H2O + (2E)-Octenoyl-[acp]  (cytosol)

209. 3-oxoacyl-[acyl-carrier-protein] reductase
   NADPH + H+ + 3-Oxohexanoyl-[acp] -> 3-hydroxyhexanoyl-acp + NADP  (cytosol)

210. 3-hydroxyacyl-[acyl-carrier-protein] dehydrase
   3-hydroxyhexanoyl-acp -> H2O + (2E)-Hexenoyl-[acp]  (cytosol)

211. 3-oxoacyl-[acyl-carrier-protein] reductase
   NADPH + H+ + 3-oxotetradecanoyl-acp -> 3-hydroxytetradecanoyl-acp + NADP  (cytosol)

212. 3-hydroxyacyl-[acyl-carrier-protein] dehydrase
   3-hydroxytetradecanoyl-acp -> H2O + (2E)-Tetradecenoyl-[acp]  (cytosol)

213. 3-oxoacyl-[acyl-carrier-protein] reductase
   NADPH + H+ + 3-oxododecanoyl-acp -> NADP + 3-hydroxydodecanoyl-acp  (cytosol)

214. 3-hydroxyacyl-[acyl-carrier-protein] dehydrase
   3-hydroxydodecanoyl-acp -> H2O + (2E)-Dodecenoyl-[acp]  (cytosol)

215. 3-oxoacyl-[acyl-carrier-protein] reductase
   NADPH + H+ + 3-oxodecanoyl-acp -> NADP + 3-hydroxydecanoyl-acp  (cytosol)

216. 3-hydroxyacyl-[acyl-carrier-protein] dehydrase
   3-hydroxydecanoyl-acp -> H2O + (2E)-Decenoyl-[acp]  (cytosol)

217. CYSTATHIONASE-RXN
   H2O + (2R)-2-azaniumyl-4-{[(2R)-2-azaniumyl-2-carboxylatoethyl]sulfanyl}butanoate -> L-Cysteine + L-Homoserine  (cytosol)

218. uridine phosphorylase
   Phosphate + Deoxyuridine -> Uracil + Ribose 1-phosphate  (cytosol)

219. rxn47493_c0
   NH3 + phosphoribulosylformimino-AICAR-phosphate -> H2O + H+ + D-erythro-imidazol-glycerol-phosphate + AICAR  (cytosol)

220. biotin-carboxyl-carrier-protein:carbon-dioxide ligase (ADP-forming), EC 6.3.4.14
   H2CO3 + Holo-[carboxylase] + ATP -> Carboxybiotin-carboxyl-carrier protein + ADP + Phosphate + H+  (cytosol)
   Genes: QRO25052.1 and QRO25051.1

221. Acetyl-CoA:carbon-dioxide ligase (ADP-forming), EC 6.4.1.2
   Acetyl-CoA + Carboxybiotin-carboxyl-carrier protein -> Malonyl-CoA + Holo-[carboxylase]  (cytosol)
   Genes: QRO25053.1 and QRO25053.1

222. NADH dehydrogenase (menaquinone-8 & 0 protons), EC 1.6.5.3
   Menaquinone 8 + NADH + H+ -> Menaquinol 8 + NAD  (cytosol)
   Genes: QRO25236.1

223. quinone reductase, EC 1.6.5.2, 1.6.5.3
   2-Demethylmenaquinone 8 + NADH + H+ -> NAD + 2-Demethylmenaquinol 8  (cytosol)
   Genes: QRO25236.1

224. fumarate reductase, EC 1.3.99.1
   Fumarate + 2-Demethylmenaquinol 8 -> Succinate + 2-Demethylmenaquinone 8  (cytosol)

225. S-adenosylmethione:2-demethylmenaquinone methyltransferase
   S-Adenosyl-L-methionine + 2-Demethylmenaquinone 8 -> S-Adenosyl-homocysteine + H+ + Menaquinone 8  (cytosol)
   Genes: QRO25104.1

226. dihydroorotic acid (menaquinone-8), EC 1.3.3.1
   S-Dihydroorotate + Menaquinone 8 -> Orotate + Menaquinol 8  (cytosol)
   Genes: QRO25586.1